Thiamine metabolism in Helicobacter pylori 26695
Subsystem of Helicobacter pylori 26695 (Tharos-ux/miscoto_tp), a genome-scale metabolic model of Helicobacter pylori 26695. It holds 7 reactions and 8 genes.

reaction | equation | compartment | EC | gene rule | PMID
thiazole phosphate synthesis | ATP + L-cysteine + 1-deoxy-D-xylulose 5-phosphate + L-tyrosine -> proton + Water + carbon dioxide + AMP + Diphosphate + L-alanine + 4-Methyl-5-(2-phosphoethyl)-thiazole + 4-Hydroxy-benzyl alcohol | cytosol | - | (0000000.0.peg.231 and 0000000.0.peg.846) or (0000000.0.peg.419 and 0000000.0.peg.846) | -
thiamine-phosphate diphosphorylase | proton + 4-Methyl-5-(2-phosphoethyl)-thiazole + 2-Methyl-4-amino-5-hydroxymethylpyrimidine diphosphate -> Diphosphate + Thiamin monophosphate | cytosol | 2.5.1.3 | 0000000.0.peg.877 | -
Thiamin pyrophosphokinase (EC 2.7.6.2) | ATP + Thiamin -> proton + AMP + Thiamine diphosphate | cytosol | 4.2.3.1 | 0000000.0.peg.1352 | -
thiaminase | Water + Thiamin -> proton + 4-Methyl-5-(2-hydroxyethyl)-thiazole + 4-Amino-5-hydroxymethyl-2-methylpyrimidine | cytosol | 3.5.99.2 | 0000000.0.peg.1347 | -
hydroxymethylpyrimidine kinase (ATP) | ATP + 4-Amino-5-hydroxymethyl-2-methylpyrimidine -> proton + ADP + 4-Amino-2-methyl-5-phosphomethylpyrimidine | cytosol | 2.7.1.49 | 0000000.0.peg.878 | -
phosphomethylpyrimidine kinase | ATP + 4-Amino-2-methyl-5-phosphomethylpyrimidine -> ADP + 2-Methyl-4-amino-5-hydroxymethylpyrimidine diphosphate | cytosol | 2.7.4.7 | 0000000.0.peg.878 | -
hydroxyethylthiazole kinase | ATP + 4-Methyl-5-(2-hydroxyethyl)-thiazole -> proton + ADP + 4-Methyl-5-(2-phosphoethyl)-thiazole | cytosol | 2.7.1.50 | 0000000.0.peg.879 | -